One subsystem of L_lactis_310 (DriesClose/Validation-PaRMMoSaHN), a genome-scale metabolic model of an organism or community that the file does not name: 9 reactions and 8 genes.

1. pyruvate:pyruvate acetaldehydetransferase (decarboxylating), EC 2.2.1.6, 4.1.3.18
   H+ + 2 Pyruvate -> CO2 + ALCTT  (cytosol)
   Genes: (MAHDIM_06735 or MAHDIM_06895 or MAHDIM_11745) and MAHDIM_06900

2. 2-Acetolactate carboxy-lyase, EC 4.1.1.5
   H+ + ALCTT -> CO2 + ACTN  (cytosol)
   Genes: MAHDIM_06345 or MAHDIM_06915

3. 2-Acetolactate pyruvate-lyase (carboxylating), EC 2.2.1.6, 4.1.3.18
   ALCTT + TPP <-> Pyruvate + 2-Hydroxyethyl-ThPP  (cytosol)
   Genes: (MAHDIM_06735 or MAHDIM_06895 or MAHDIM_11745) and MAHDIM_06900

4. pyruvate:thiamin diphosphate acetaldehydetransferase (decarboxylating), EC 2.2.1.6, 4.1.3.18
   H+ + Pyruvate + TPP -> CO2 + 2-Hydroxyethyl-ThPP  (cytosol)
   Genes: MAHDIM_00660 and (MAHDIM_00665 or MAHDIM_06900) and (MAHDIM_06735 or MAHDIM_06895 or MAHDIM_11745)

5. (S)-2-Aceto-2-hydroxybutanoate pyruvate-lyase (carboxylating), EC 2.2.1.6, 4.1.3.18
   2-Hydroxyethyl-ThPP + 2-Oxobutyrate <-> TPP + 2-Aceto-2-hydroxybutanoate  (cytosol)
   Genes: (MAHDIM_06735 or MAHDIM_06895 or MAHDIM_11745) and MAHDIM_06900

6. (S)-2-Acetolactate pyruvate-lyase (carboxylating), EC 2.2.1.6, 4.1.3.18
   TPP + (2S)-2-hydroxy-2-methyl-3-oxobutanoate <-> Pyruvate + 2-Hydroxyethyl-ThPP  (cytosol)
   Genes: (MAHDIM_06735 or MAHDIM_06895 or MAHDIM_11745) and MAHDIM_06900

7. pyruvate:2-oxobutanoate acetaldehydetransferase (decarboxylating), EC 2.2.1.6, 4.1.3.18
   H+ + Pyruvate + 2-Oxobutyrate -> CO2 + 2-Aceto-2-hydroxybutanoate  (cytosol)
   Genes: (MAHDIM_06735 or MAHDIM_06895 or MAHDIM_11745) and MAHDIM_06900

8. pyruvate:pyruvate acetaldehydetransferase (decarboxylating), EC 2.2.1.6, 4.1.3.18
   H+ + 2 Pyruvate -> CO2 + (2S)-2-hydroxy-2-methyl-3-oxobutanoate  (cytosol)
   Genes: (MAHDIM_06735 or MAHDIM_06895 or MAHDIM_11745) and MAHDIM_06900

9. (S)-2-Hydroxy-2-methyl-3-oxobutanoate carboxy-lyase, EC 4.1.1.5
   H+ + (2S)-2-hydroxy-2-methyl-3-oxobutanoate -> CO2 + (-)-acetoin  (cytosol)
   Genes: MAHDIM_06345 or MAHDIM_06915

Subsystem: pyruvate fermentation to (R)-acetoin II